519441.6 (emmamglass/PATHGENN): Steroid biosynthesis
Organism: Streptobacillus moniliformis DSM 12112
4 reactions and 1 gene.
The model file names no subsystems; reactions are grouped by the subsystem or pathway that their identifiers have in BiGG, VMH, KEGG or MetaCyc, so a group may be only a fragment of its pathway.
Identifiers like hhy:Halhy_6584 are KEGG genes, often of other species, which seem to stand in for this genome's matching genes.

reaction | equation | compartment | EC | gene rule | PMID
5alpha-cholest-7-en-3beta-ol, NAD(P)H:oxygen 5-oxidoreductase | Episterol + NADP ⇌ 5-Dehydroepisterol + NADPH + H+ | cytosol | 1.14.21.6 | hhy:Halhy_6584 | -
R07491 | Episterol ⇌ 2 H+ + 5-Dehydroepisterol | cytosol | 1.14.21.6, 1.3.3.- | hhy:Halhy_6584 | -
rxn07317 | delta7-Avenasterol ⇌ 5-Dehydroavenasterol + 2 H+ | cytosol | 1.14.21.6 | hhy:Halhy_6584 | -
Delta7-Sterol-C5(6)-Desaturase | Lathosterol + NADPH + O2 + H+ → Provitamin D3 + 2 H2O + NADP | cytosol | 1.14.21.6 | hhy:Halhy_6584 | -